De Novo Triacylglycerol Biosynthesis TG(20:0/i-17:0/8:0) (SMP0034226, PW035128)

Organism: Homo sapiens
Category: Metabolic

Summary:
A triglyceride (TG, triacylglycerol, TAG, or triacylglyceride) is an ester derived from glycerol and three fatty acids. Triglycerides are the main constituents of body fat in humans and other animals, as well as vegetable fat. They are also present in the blood to enable the bidirectional transference of adipose fat and blood glucose from the liver, and are a major component of human skin oils. (Wikipedia) De novo biosynthesis of triglycerides is also known as the phosphatidic acid pathway, and it is mainly associated with the liver and adipose tissue. All membrane-localized enzymes are coloured dark green in the image. First, dihydroxyacetone phosphate (or glycerone phosphate) from glycolysis is used by the cytosolic enzyme glycerol-3-phosphate dehydrogenase [NAD(+)] to synthesize sn-glycerol 3-phosphate. Second, the mitochondrial outer membrane enzyme glycerol-3-phosphate acyltransferase esterifies an acyl-group to the sn-1 position of sn-glycerol 3-phosphate to form 1-acyl-sn-glycerol 3-phosphate (lysophosphatidic acid or LPA). The next three steps are localized to the endoplasmic reticulum membrane. The enzyme 1-acyl-sn-glycerol-3-phosphate acyltransferase converts LPA into phosphatidic acid (1,2-diacyl-sn-glycerol 3-phosphate) by esterifying an acyl-group to the sn-2 position of the glycerol backbone. Next, magnesium-dependent phosphatidate phosphatase catalyzes the conversion of phosphatidic acid into diacylglycerol. Last, the enzyme diacylglycerol O-acyltransferase synthesizes triacylglycerol from diacylglycerol and a fatty acyl-CoA.

Proteins:
Glycerol-3-phosphate acyltransferase 1, mitochondrial (GPAM, Q9HCL2); Glycerol-3-phosphate dehydrogenase [NAD(+)], cytoplasmic (GPD1, P21695); 1-acyl-sn-glycerol-3-phosphate acyltransferase alpha (AGPAT1, Q99943); Diacylglycerol O-acyltransferase 1 (DGAT1, O75907); Phosphatidate phosphatase LPIN1 (LPIN1, Q14693)

Metabolites:
Coenzyme A; DG(20:0/i-17:0/0:0); Dihydroxyacetone phosphate; Eicosanoyl-CoA; Glycerol 3-phosphate; Hydrogen Ion; Isoheptadecanoyl-CoA; LPA(20:0/0:0); NAD; NADH; Octanoyl-CoA; PA(20:0/i-17:0); Phosphate; TG(20:0/i-17:0/8:0); Water

Reactions:
1. NADH + Dihydroxyacetone phosphate + Hydrogen Ion => NAD + Glycerol 3-phosphate; catalyst: Glycerol-3-phosphate dehydrogenase [NAD(+)], cytoplasmic (GPD1)
2. Eicosanoyl-CoA + Glycerol 3-phosphate => Coenzyme A + LPA(20:0/0:0); catalyst: Glycerol-3-phosphate acyltransferase 1, mitochondrial (GPAM)
3. LPA(20:0/0:0) + Isoheptadecanoyl-CoA => Coenzyme A + PA(20:0/i-17:0); catalyst: 1-acyl-sn-glycerol-3-phosphate acyltransferase alpha (AGPAT1)
4. Water + PA(20:0/i-17:0) => DG(20:0/i-17:0/0:0) + Phosphate; catalyst: Phosphatidate phosphatase LPIN1 (LPIN1)
5. DG(20:0/i-17:0/0:0) + Octanoyl-CoA => Coenzyme A + TG(20:0/i-17:0/8:0); catalyst: Diacylglycerol O-acyltransferase 1 (DGAT1)

Linked pathways:
Glycolysis via Dihydroxyacetone phosphate

References:
PMID 18238778, PMID 21873652, PMID 16214399, PMID 8944226, PMID 24549054, PMID 7772607, PMID 14702039, PMID 17974005